One subsystem of Gut microbiome atlas model msp_0368c, a genome-scale metabolic model of Aeromonas veronii (metagenomic species pangenome msp_0368c): 83 reactions.
The model file names no subsystems; reactions are grouped by the subsystem or pathway that their identifiers have in BiGG, VMH, KEGG or MetaCyc, so a group may be only a fragment of its pathway.

1. ATP phosphohydrolase (protein-secreting), EC 3.6.1.3, 3.6.1.5, 3.6.1.8, 3.6.1.15, 3.6.3.1, 3.6.3.2, 3.6.3.3, 3.6.3.4, 3.6.3.5, 3.6.3.6, 3.6.3.7, 3.6.3.8, 3.6.3.9, 3.6.3.10, 3.6.3.11, 3.6.3.12, 3.6.3.14, 3.6.3.15, 3.6.3.16, 3.6.3.17, 3.6.3.18, 3.6.3.19, 3.6.3.20, 3.6.3.21, 3.6.3.22, 3.6.3.23, 3.6.3.24, 3.6.3.25, 3.6.3.26, 3.6.3.27, 3.6.3.28, 3.6.3.29, 3.6.3.30, 3.6.3.31, 3.6.3.32, 3.6.3.33, 3.6.3.34, 3.6.3.35, 3.6.3.36, 3.6.3.37, 3.6.3.38, 3.6.3.39, 3.6.3.40, 3.6.3.41, 3.6.3.42, 3.6.3.43, 3.6.3.44, 3.6.3.46, 3.6.3.47, 3.6.3.48, 3.6.3.49, 3.6.3.50, 3.6.3.51, 3.6.3.52, 3.6.3.53, 3.6.4.1, 3.6.4.2, 3.6.4.3, 3.6.4.4, 3.6.4.5, 3.6.4.6, 3.6.4.7, 3.6.4.8, 3.6.4.9, 3.6.4.10, 3.6.4.11, 3.6.1.-
   H2O + ATP -> ADP + Phosphate + H+  (cytosol)

2. ATP pyrophosphohydrolase, EC 3.6.1.8
   H2O + ATP -> PPi + AMP  (cytosol)

3. ATP pyrophosphate-lyase (cyclizing), EC 4.6.1.1
   ATP -> PPi + cAMP  (cytosol)

4. Adenosine 3',5'-phosphate 5'-nucleotidohydrolase, EC 3.1.4.17
   H2O + cAMP -> AMP  (cytosol)

5. P1,P4-Bis(5'-nucleosyl)-tetraphosphate nucleotidebisphosphohydrolase, EC 3.6.1.41
   H2O + AppppA -> 2 ADP  (cytosol)

6. ATP:AMP phosphotransferase, EC 2.7.4.3
   ATP + AMP <-> 2 ADP  (cytosol)

7. ATP:carbamate phosphotransferase, EC 2.7.2.2
   ATP + CO2 + NH3 <-> ADP + H+ + Carbamoylphosphate  (cytosol)

8. AMP phosphoribohydrolase, EC 3.2.2.4
   H2O + AMP <-> ribose-5-phosphate + Adenine  (cytosol)

9. AMP:pyrophosphate phosphoribosyltransferase, EC 2.4.2.7, 2.4.2.8
   PRPP + Adenine -> PPi + AMP  (cytosol)

10. Adenine aminohydrolase, EC 3.5.4.2
   H2O + H+ + Adenine -> NH3 + HYXN  (cytosol)

11. IMP:pyrophosphate phosphoribosyltransferase, EC 2.4.2.8
   PRPP + HYXN -> PPi + IMP  (cytosol)

12. Inosine 5'-monophosphate phosphohydrolase, EC 3.1.3.5, 3.1.3.5
   H2O + IMP -> Phosphate + H+ + Inosine  (cytosol)

13. ATP:inosine 5'-phosphotransferase, EC 2.7.1.73
   ATP + Inosine -> ADP + IMP  (cytosol)

14. IMP 1,2-hydrolase (decyclizing), EC 3.5.4.10
   H2O + IMP <-> FAICAR  (cytosol)

15. IMP:NAD+ oxidoreductase, EC 1.1.1.205
   H2O + NAD + IMP <-> NADH + H+ + XMP  (cytosol)

16. Xanthosine-5'-phosphate:ammonia ligase (AMP-forming), EC 6.3.4.1, 6.3.5.2
   ATP + NH3 + XMP <-> PPi + AMP + H+ + GMP  (cytosol)

17. ATP:(d)GMP phosphotransferase, EC 2.7.4.8
   ATP + GMP <-> ADP + GDP  (cytosol)

18. NADH:guanosine-5'-phosphate oxidoreductase(deaminating), EC 1.6.6.8, 1.7.1.7
   NADPH + 2 H+ + GMP -> NADP + NH3 + IMP  (cytosol)

19. IMP:L-aspartate ligase (GDP-forming), EC 6.3.4.4
   GTP + L-Aspartate + IMP <-> Phosphate + GDP + 2 H+ + Adenylosuccinate  (cytosol)

20. N6-(1,2-Dicarboxyethyl)AMP AMP-lyase, EC 4.3.2.2
   Adenylosuccinate <-> AMP + Fumarate  (cytosol)

21. 1-(5'-Phosphoribosyl)-5-amino-4-(N-succinocarboxamide)-imidazole, EC 4.3.2.2
   SAICAR <-> Fumarate + AICAR  (cytosol)

22. 10-Formyltetrahydrofolate:5'-phosphoribosyl-5-amino-4-, EC 2.1.2.3
   10-Formyltetrahydrofolate + AICAR -> Tetrahydrofolate + FAICAR  (cytosol)

23. Guanosine 5'-monophosphate phosphohydrolase, EC 3.1.3.5, 3.1.3.5
   H2O + GMP -> Phosphate + H+ + Guanosine  (cytosol)

24. ATP:inosine 5'-phosphotransferase, EC 2.7.1.73
   ATP + Guanosine -> ADP + GMP  (cytosol)

25. Guanosine ribohydrolase, EC 3.2.2.1, 3.2.2.8
   H2O + Guanosine <-> D-Ribose + Guanine  (cytosol)

26. Adenosine ribohydrolase, EC 3.2.2.1, 3.2.2.7, 3.2.2.8
   H2O + Adenosine <-> D-Ribose + Adenine  (cytosol)

27. Inosine ribohydrolase, EC 3.2.2.1, 3.2.2.2, 3.2.2.8
   H2O + Inosine <-> D-Ribose + HYXN  (cytosol)

28. Xanthosine ribohydrolase, EC 3.2.2.1, 3.2.2.8
   H2O + Xanthosine <-> D-Ribose + XAN  (cytosol)

29. Xanthine:NAD+ oxidoreductase, EC 1.17.1.4, 1.1.1.204
   H2O + NAD + HYXN <-> NADH + H+ + XAN  (cytosol)

30. xanthine:NAD+ oxidoreductase, EC 1.17.1.4, 1.1.1.204
   H2O + NAD + XAN -> NADH + H+ + Urate  (cytosol)

31. XMP:pyrophosphate phosphoribosyltransferase, EC 2.4.2.22, 2.4.2.8
   PRPP + XAN -> PPi + XMP  (cytosol)

32. Xanthosine-5'-phosphate:L-glutamine amido-ligase (AMP-forming), EC 6.3.5.2
   H2O + ATP + L-Glutamine + XMP -> PPi + AMP + L-Glutamate + H+ + GMP  (cytosol)

33. Xanthosine 5'-phosphate phosphohydrolase, EC 3.1.3.5, 3.1.3.5
   H2O + XMP -> Phosphate + H+ + Xanthosine  (cytosol)

34. Xanthosine:orthophosphate ribosyltransferase, EC 2.4.2.1
   Phosphate + H+ + Xanthosine <-> XAN + Ribose 1-phosphate  (cytosol)

35. Adenosine:orthophosphate ribosyltransferase, EC 2.4.2.1
   Phosphate + H+ + Adenosine <-> Adenine + Ribose 1-phosphate  (cytosol)

36. Deoxyadenosine:orthophosphate ribosyltransferase, EC 2.4.2.1, 2.4.2.4
   Phosphate + H+ + Deoxyadenosine <-> Adenine + deoxyribose-1-phosphate  (cytosol)

37. Deoxyguanosine:orthophosphate ribosyltransferase, EC 2.4.2.1, 2.4.2.4
   Phosphate + H+ + Deoxyguanosine <-> Guanine + deoxyribose-1-phosphate  (cytosol)

38. GMP:pyrophosphate phosphoribosyltransferase, EC 2.4.2.7, 2.4.2.8, 2.4.2.22
   PRPP + Guanine -> PPi + GMP  (cytosol)

39. Guanine aminohydrolase, EC 3.5.4.3
   H2O + H+ + Guanine -> NH3 + XAN  (cytosol)

40. guanosine:orthophosphate ribosyltransferase, EC 2.4.2.1, 2.4.2.15
   Phosphate + H+ + Guanosine <-> Guanine + Ribose 1-phosphate  (cytosol)

41. inosine:orthophosphate ribosyltransferase, EC 2.4.2.1, 2.4.2.15
   Phosphate + H+ + Inosine <-> HYXN + Ribose 1-phosphate  (cytosol)

42. Deoxyinosine:orthophosphate ribosyltransferase, EC 2.4.2.1, 2.4.2.4
   Phosphate + H+ + Deoxyinosine <-> HYXN + deoxyribose-1-phosphate  (cytosol)

43. Adenosine 5'-monophosphate phosphohydrolase, EC 3.1.3.5, 3.1.3.5
   H2O + AMP -> Phosphate + H+ + Adenosine  (cytosol)

44. Adenosine aminohydrolase, EC 3.5.4.4
   H2O + H+ + Adenosine -> NH3 + Inosine  (cytosol)

45. ATP:nucleoside-diphosphate phosphatransferase, EC 2.7.4.6
   ATP + GDP <-> ADP + GTP  (cytosol)

46. ATP:nucleoside-diphosphate phosphatransferase, EC 2.7.4.6
   ATP + NDP <-> ADP + NTP  (cytosol)

47. Guanosine 5'-triphosphate pyrophosphohydrolase, EC 3.6.1.8, 3.6.1.19
   H2O + GTP -> PPi + GMP  (cytosol)

48. ATP:GTP 3'-pyrophosphotransferase, EC 2.7.6.5
   ATP + GTP -> AMP + Guanosine 5'-triphosphate,3'-diphosphate  (cytosol)

49. Guanosine 3'-diphosphate 5'-triphosphate 5'-phosphohydrolase, EC 3.6.1.11, 3.6.1.40
   H2O + Guanosine 5'-triphosphate,3'-diphosphate -> Phosphate + H+ + Guanosine 3',5'-bis(diphosphate)  (cytosol)

50. Guanosine-3',5'-bis(diphosphate) 3'-pyrophosphohydrolase, EC 3.1.7.2
   H2O + Guanosine 3',5'-bis(diphosphate) -> PPi + GDP  (cytosol)

51. GTP:pyruvate O2-phosphotransferase, EC 2.7.1.40
   GDP + Phosphoenolpyruvate -> Pyruvate + GTP  (cytosol)

52. GTP pyrophosphate-lyase (cyclizing), EC 4.6.1.1, 4.6.1.2
   GTP -> PPi + cGMP  (cytosol)

53. ATP:nucleoside-diphosphate phosphatransferase, EC 2.7.4.6
   ATP + IDP <-> ADP + ITP  (cytosol)

54. Inosine 5'-triphosphate pyrophosphohydrolase, EC 3.6.1.8, 3.6.1.19
   H2O + ITP -> PPi + IMP  (cytosol)

55. ADPribose ribophosphohydrolase, EC 3.6.1.13
   H2O + ADPribose -> AMP + ribose-5-phosphate  (cytosol)

56. 5-Phosphoribosylamine:pyrophosphate phosphoribosyltransferase, EC 2.4.2.14
   H2O + L-Glutamine + PRPP -> PPi + L-Glutamate + 5-Phosphoribosylamine  (cytosol)

57. 5-Phospho-D-ribosylamine:glycine ligase (ADP-forming), EC 6.3.4.13
   ATP + Glycine + 5-Phosphoribosylamine -> ADP + Phosphate + H+ + GAR  (cytosol)

58. 10-Formyltetrahydrofolate:5'-phosphoribosylglycinamide, EC 2.1.2.2
   10-Formyltetrahydrofolate + GAR -> H+ + Tetrahydrofolate + N-Formyl-GAR  (cytosol)

59. 5'-Phosphoribosylformylglycinamide:L-glutamine amido-ligase, EC 6.3.5.3
   H2O + ATP + L-Glutamine + N-Formyl-GAR -> ADP + Phosphate + L-Glutamate + H+ + 5'-Phosphoribosylformylglycinamidine  (cytosol)

60. 2-(Formamido)-N1-(5-phosphoribosyl)acetamidine cyclo-ligase, EC 6.3.3.1
   ATP + 5'-Phosphoribosylformylglycinamidine <-> ADP + Phosphate + H+ + AIR  (cytosol)

61. 5-amino-1-(5-phospho-D-ribosyl)imidazole:carbon-dioxide ligase, EC 6.3.4.18
   ATP + H2CO3 + AIR -> ADP + Phosphate + 2 H+ + 5-phosphoribosyl-5-carboxyaminoimidazole  (cytosol)

62. Deoxyadenosine aminohydrolase, EC 3.5.4.4
   H2O + H+ + Deoxyadenosine -> NH3 + Deoxyinosine  (cytosol)

63. XTP pyrophosphohydrolase, EC 3.6.1.19
   H2O + XTP -> PPi + XMP  (cytosol)

64. ATP:nucleoside-diphosphate phosphatransferase, EC 2.7.4.6
   ATP + dIDP <-> ADP + dITP  (cytosol)

65. 2'-Deoxyinosine-5'-triphosphate pyrophosphohydrolase, EC 3.6.1.19
   H2O + dITP -> PPi + dIMP  (cytosol)

66. 2',3'-Cyclic AMP 3'-nucleotidohydrolase, EC 3.1.4.16
   H2O + 2',3'-Cyclic AMP -> 3'-AMP  (cytosol)

67. 3'-Adenosine monophosphate phosphohydrolase, EC 3.1.3.6
   H2O + 3'-AMP -> Phosphate + H+ + Adenosine  (cytosol)

68. 1-(5'-Phosphoribosyl)-5-amino-4-imidazolecarboxamide:pyrophosphate, EC 2.4.2.7
   PRPP + 5-Amino-4-imidazolecarboxyamide -> PPi + AICAR  (cytosol)

69. 1-(5-Phosphoribosyl)-5-amino-4-carboxyimidazole:L-aspartate ligase, EC 6.3.2.6
   ATP + L-Aspartate + 5'-Phosphoribosyl-4-carboxy-5-aminoimidazole -> ADP + Phosphate + 2 H+ + SAICAR  (cytosol)

70. 2',3'-Cyclic GMP 3'-nucleotidohydrolase, EC 3.1.4.16
   H2O + 2',3'-Cyclic GMP -> Gp  (cytosol)

71. Guanosine 3'-phosphate phosphohydrolase, EC 3.1.3.6
   H2O + Gp -> Phosphate + H+ + Guanosine  (cytosol)

72. 5-carboxyamino-1-(5-phospho-D-ribosyl)imidazole carboxymutase, EC 5.4.99.18
   5'-Phosphoribosyl-4-carboxy-5-aminoimidazole -> H+ + 5-phosphoribosyl-5-carboxyaminoimidazole  (cytosol)

73. Ribonucleotide reductase: GDP, EC 1.17.4.1
   GDP + trdrd -> H2O + dGDP + trdox  (cytosol)

74. ATP:nucleoside-diphosphate phosphatransferase, EC 2.7.4.6
   ATP + dGDP <-> ADP + dGTP  (cytosol)

75. 2'-Deoxyguanosine 5'-triphosphate pyrophosphohydrolase, EC 3.6.1.19
   H2O + dGTP -> PPi + dGMP  (cytosol)

76. 2'-Deoxyguanosine 5'-monophosphate phosphohydrolase, EC 3.1.3.5, 3.1.3.5
   H2O + dGMP -> Phosphate + H+ + Deoxyguanosine  (cytosol)

77. dGTP triphosphohydrolase, EC 3.1.5.1
   H+ + Deoxyguanosine + Triphosphate -> H2O + dGTP  (cytosol)

78. ATP:(d)GMP phosphotransferase, EC 2.7.4.12, 2.7.4.8
   ATP + dGMP <-> ADP + dGDP  (cytosol)

79. dATP:pyruvate O2-phosphotransferase, EC 2.7.1.40
   Phosphoenolpyruvate + dGDP -> Pyruvate + dGTP  (cytosol)

80. Ribonucleotide reductase: GTP, EC 1.17.4.2
   GTP + trdrd -> H2O + dGTP + trdox  (cytosol)

81. 3'-Phosphoadenylylsulfate nucleotidohydrolase, EC 3.6.1.9, 3.6.2.2
   H2O + 3-phosphoadenylylsulfate -> Adenosine 3-5-bisphosphate + Sulfate + H+  (cytosol)

82. ATP:sulfate adenylyltransferase, EC 2.7.7.4
   ATP + Sulfate + H+ -> PPi + APS  (cytosol)

83. ATP:adenylylsulfate 3'-phosphotransferase, EC 2.7.1.25
   ATP + APS -> ADP + 3-phosphoadenylylsulfate  (cytosol)

Subsystem: Purine metabolism